# Cardiolipin Biosynthesis CL(12:0/16:1(11Z)/16:1(9Z)/20:1(11Z)) (SMP0006516, PW007314)

Organism: Saccharomyces cerevisiae
Category: Metabolic

## Description
The biosynthesis of cardiolipin (CL) begins in the endoplasmic reticulum. Glycerone phosphate interacts with an NADPH resulting in the release of NADP and glycerol 3-phosphate. Glycerol 3-phosphate reacts with glycerol-3-phosphate O-acyltransferase resulting in the release of 1-acyl-sn-glycerol 3-phosphate (lysophosphatidic acid or LysoPA). The resulting compound reacts with an acyl-CoA via lysophosphatidate acyltransferase, resulting in the release of a phosphatidic acid (PA or 1,2-diacyl-sn-glycerol 3-phosphate). Phosphatidic acid is transported to the mitochondrial outer membrane. Once in, it gets transported into the mitochondrial inner membrane. The phosphatidic acid reacts with cytidine triphosphate through a phosphatidate cytidyltransferase resulting in the release of a CDP-diacylglycerol (CDP-DG). The resulting compound reacts with a glycerol 3-phosphate through a CDP-diacylglycerol-glycerol-3-phosphate 3-phosphatidyltransferase resulting in the release of cytidine monophosphate and phosphatidylglycerophosphate (PGP). PGP reacts with phosphatidylglycerophosphatase GEP4 resulting in the release of phosphatidylglycerol (PG). PG reacts with a CDP-DG through a cardiolipin synthase resulting in the release of CL and cytidine monophosphate. Cardiolipin remodelling begins with the removal of an acyl chain to form 1-monolysocardiolipin (1-MLCL) via the lipase Cld1p. This is followed by the enzyme Taz1p transferring an acyl chain from a phospholipid (e.g. phosphatidylcholine) to reform cardiolipin.

## Reactions and transport
1. Hydrogen Ion + Glycerone phosphate + NADPH => NADP + Glycerol 3-phosphate
2. (2E)-Hexadecenoyl-CoA + Glycerol 3-phosphate => Coenzyme A + 1-palmitoylglycerol 3-phosphate; catalyst: Glycerol-3-phosphate O-acyltransferase (GPT2, SCT1)
3. Palmityl-CoA + 1-palmitoylglycerol 3-phosphate => Coenzyme A + PA(12:0/16:1(11Z)); catalyst: oleoyl-CoA: lysophosphatidate acyltransferase (LOA1, ALE1, TGL4, SLC1, TGL5)
4. Transport: PA(12:0/16:1(11Z)) [Mitochondrial Outer Membrane] => PA(12:0/16:1(11Z)) [Inner Membrane]; transporter: Ups1/Mdm35p heterodimer (UPS1, MDM35)
5. Transport: PA(12:0/16:1(11Z)) [Endoplasmic Reticulum] => PA(12:0/16:1(11Z)) [Mitochondrial Outer Membrane]; transporter: ERMES COMPLEX (MMM1, MDM12, MDM10, MDM34)
6. Cytidine triphosphate + Hydrogen Ion + PA(12:0/16:1(11Z)) => Pyrophosphate + CDP-DG(12:0/16:1(11Z)); catalyst: Phosphatidate cytidylyltransferase (CDS1, TAM41); EC 2.7.7.41
7. Glycerol 3-phosphate + CDP-DG(12:0/16:1(11Z)) => Cytidine monophosphate + PGP(16:0/16:0) + Hydrogen Ion; catalyst: CDP-diacylglycerol--glycerol-3-phosphate 3-phosphatidyltransferase (PGS1); EC 2.7.8.5
8. Water + PGP(16:0/16:0) => PG(16:0/16:0) + Phosphate; catalyst: Phosphatidylglycerophosphatase GEP4, mitochondrial (GEP4); EC 3.1.3.27
9. PG(16:0/16:0) + CDP-DG(16:1(9Z)/20:1(11Z)) => Cytidine monophosphate + CL(12:0/16:1(11Z)/16:1(9Z)/20:1(11Z)) + Hydrogen Ion; catalyst: Cardiolipin synthase (CMP-forming) (CRD1); EC 2.7.8.41
10. CL(12:0/16:1(11Z)/16:1(9Z)/20:1(11Z)) => CL(12:0/16:1(11Z)/16:1(9Z)/20:1(11Z)) (the change is not specified)
11. CL(12:0/16:1(11Z)/16:1(9Z)/20:1(11Z)) => 1-MLCL(0:0/16:0/16:0/16:0); catalyst: lipase Cldp1 (CENPK1137D_3078)
12. 1-MLCL(0:0/16:0/16:0/16:0) => 2-MLCL(16:0/16:0/16:0/0:0)
13. 2-MLCL(16:0/16:0/16:0/0:0) => 2-MLCL(16:0/16:0/16:0/0:0) (the change is not specified)
14. 2-MLCL(16:0/16:0/16:0/0:0) => CL(12:0/16:1(11Z)/16:1(9Z)/20:1(11Z)); catalyst: transacylase Taz1p (CENPK1137D_1833)

## Proteins
Glycerol-3-phosphate O-acyltransferase 2 (GPT2, P36148); Glycerol-3-phosphate O-acyltransferase 1 (SCT1, P32784); acyl-CoA:lyso-phospholipid acyltransferase (ALE1, Q08548); Probable 1-acyl-sn-glycerol-3-phosphate acyltransferase (SLC1, P33333); Lipase 4 (TGL4, P36165); Lysophosphatidic acid:oleoyl-CoA acyltransferase 1 (LOA1, Q06508); Lipase 5 (TGL5, Q12043); CDP-diacylglycerol--glycerol-3-phosphate 3-phosphatidyltransferase (PGS1, P25578); Phosphatidate cytidylyltransferase, mitochondrial (TAM41, P53230); Phosphatidylglycerophosphatase GEP4, mitochondrial (GEP4, P38812); Protein UPS1, mitochondrial (UPS1, Q05776); Mitochondrial distribution and morphology protein 34 (MDM34, P53083); Phosphatidate cytidylyltransferase (CDS1, P38221); Mitochondrial distribution and morphology protein 35 (MDM35, O60200); Maintenance of mitochondrial morphology protein 1 (MMM1, P41800); Mitochondrial distribution and morphology protein 10 (MDM10, P18409); Mitochondrial distribution and morphology protein 12 (MDM12, Q92328); Cardiolipin synthase (CMP-forming) (CRD1, Q07560); lipase Cldp1 (CENPK1137D_3078, N1P9W4); transacylase Taz1p (CENPK1137D_1833, N1NWI7)

## Metabolites
(2E)-Hexadecenoyl-CoA; 1-MLCL(0:0/16:0/16:0/16:0); 1-palmitoylglycerol 3-phosphate; 2-MLCL(16:0/16:0/16:0/0:0); CDP-DG(12:0/16:1(11Z)); CDP-DG(16:1(9Z)/20:1(11Z)); CL(12:0/16:1(11Z)/16:1(9Z)/20:1(11Z)); Coenzyme A; Cytidine monophosphate; Cytidine triphosphate; Glycerol 3-phosphate; Glycerone phosphate; Hydrogen Ion; NADP; NADPH; PA(12:0/16:1(11Z)); PG(16:0/16:0); PGP(16:0/16:0); Palmityl-CoA; Phosphate; Pyrophosphate; Water